Tyrosine, Tryptophan, and Phenylalanine Metabolism in an organism or community that the file does not name
Subsystem of SRR9206344.asm1 (Gibbons-Lab/2021_microbiome_course_data), a genome-scale metabolic model of an organism or community that the file does not name. It holds 18 reactions and 16 genes.
The model file names no subsystems; reactions are grouped by the subsystem or pathway that their identifiers have in BiGG, VMH, KEGG or MetaCyc, so a group may be only a fragment of its pathway.

1. 3-deoxy-D-arabino-heptulosonate 7-phosphate synthetase, EC 2.5.1.54
   D-Erythrose 4-phosphate + H2O + Phosphoenolpyruvate -> 2-Dehydro-3-deoxy-D-arabino-heptonate 7-phosphate + Phosphate  (cytosol)
   Genes: k141_48_161

2. 3-dehydroquinate synthase, EC 4.2.3.4
   2-Dehydro-3-deoxy-D-arabino-heptonate 7-phosphate -> 3-Dehydroquinate + Phosphate  (cytosol)
   Genes: k141_68_41

3. 3-dehydroquinate dehydratase, irreversible, EC 4.2.1.10
   3-Dehydroquinate -> 3-Dehydroshikimate + H2O  (cytosol)
   Genes: k141_13_56 or k141_48_239 or k141_68_41

4. Shikimate dehydrogenase, EC 1.1.1.25, 1.1.1.282
   3-Dehydroshikimate + H+ + NADPH <-> NADP+ + Shikimate  (cytosol)
   Genes: k141_42_40 or k141_68_41

5. Shikimate kinase, EC 2.7.1.71
   ATP + Shikimate -> ADP + H+ + Shikimate 5-phosphate  (cytosol)
   Genes: k141_65_69 or k141_68_41

6. 3-phosphoshikimate 1-carboxyvinyltransferase, EC 2.5.1.19
   Phosphoenolpyruvate + Shikimate 5-phosphate <-> 5-O-(1-Carboxyvinyl)-3-phosphoshikimate + Phosphate  (cytosol)
   Genes: k141_13_18 or k141_68_41

7. Chorismate synthase, EC 4.2.3.5
   5-O-(1-Carboxyvinyl)-3-phosphoshikimate -> Chorismate + Phosphate  (cytosol)
   Genes: k141_13_17

8. Chorismate mutase, EC 5.4.99.5
   Chorismate -> Prephenate  (cytosol)
   Genes: k141_48_161 or k141_48_162

9. Prephenate dehydrogenase, EC 1.3.1.12
   NAD+ + Prephenate -> 3-(4-Hydroxyphenyl)pyruvate + CO2 + NADH  (cytosol)
   Genes: k141_11_11 or k141_13_18

10. Tyrosine transaminase, EC 2.6.1.1, 2.6.1.5, 2.6.1.57, 2.6.1.9
   2-Oxoglutarate + L-Tyrosine <-> 3-(4-Hydroxyphenyl)pyruvate + L-Glutamate  (cytosol)
   Genes: k141_1_124 or k141_28_30 or k141_31_24 or k141_31_40

11. Phenylalanine transaminase, EC 2.6.1.1, 2.6.1.5, 2.6.1.57, 2.6.1.9
   2-Oxoglutarate + L-Phenylalanine <-> L-Glutamate + Phenylpyruvate  (cytosol)
   Genes: k141_1_124 or k141_28_30 or k141_31_24 or k141_31_40

12. Prephenate dehydratase, EC 4.2.1.51, 4.2.1.91
   H+ + Prephenate -> CO2 + H2O + Phenylpyruvate  (cytosol)
   Genes: k141_48_162

13. Anthranilate phosphoribosyltransferase, EC 2.4.2.18
   Anthranilate + 5-Phospho-alpha-D-ribose 1-diphosphate -> Diphosphate + N-(5-Phospho-D-ribosyl)anthranilate  (cytosol)

14. Phosphoribosylanthranilate isomerase (irreversible), EC 5.3.1.24
   N-(5-Phospho-D-ribosyl)anthranilate -> 1-(2-Carboxyphenylamino)-1-deoxy-D-ribulose 5-phosphate  (cytosol)

15. Indole-3-glycerol-phosphate synthase, EC 4.1.1.48
   1-(2-Carboxyphenylamino)-1-deoxy-D-ribulose 5-phosphate + H+ -> C'-(3-Indolyl)-glycerol 3-phosphate + CO2 + H2O  (cytosol)

16. Tryptophan synthase (indoleglycerol phosphate), EC 4.2.1.20
   C'-(3-Indolyl)-glycerol 3-phosphate + L-Serine -> Glyceraldehyde 3-phosphate + H2O + L-Tryptophan  (cytosol)

17. Tryptophanase (L-tryptophan), EC 4.1.99.1
   H2O + L-Tryptophan <-> Indole + Ammonium + Pyruvate  (cytosol)
   Genes: k141_10_32

18. Tryptophan synthase (indole), EC 4.2.1.122, 4.2.1.20
   Indole + L-Serine -> H2O + L-Tryptophan  (cytosol)
   Genes: k141_42_68